EMBL GEMs Clostridium sporosphaeroides DSM 1294 VPI 4527: genome-scale metabolic model of Clostridium sporosphaeroides DSM 1294 VPI 4527
Built automatically with CarveMe from the RefSeq genome (Machado et al. 2018, PMID 30192979).

The model has 1332 reactions, 977 metabolites and 650 genes. Metabolites by compartment: cytosol 691, periplasm 143, extracellular space 143.
The model file names no subsystems; reactions are grouped by the subsystem or pathway that their identifiers have in BiGG, VMH, KEGG or MetaCyc, so a group may be only a fragment of its pathway.

Subsystems (reactions, genes):
- Exchange and demand reactions: 144, 0
- Cell Envelope Biosynthesis: 105, 37
- Cofactor and Prosthetic Group Biosynthesis: 96, 69
- Alternate Carbon Metabolism: 83, 75
- Transport, Inner Membrane: 81, 45
- Glycerophospholipid metabolism: 79, 12
- Nucleotide Salvage Pathway: 77, 39
- Transport: 73, 96
- Transport, Outer Membrane Porin: 60, 2
- Membrane Lipid Metabolism: 47, 13
- Transport, extracellular: 36, 18
- Inorganic Ion Transport and Metabolism: 27, 11
- Arginine and proline metabolism: 25, 25
- Purine and Pyrimidine Biosynthesis: 23, 23
- Reactions with no subsystem: 21, 20
- Methionine Metabolism: 20, 17
- Glycolysis / Gluconeogenesis: 20, 28
- Tyrosine, Tryptophan, and Phenylalanine Metabolism: 19, 23
- Valine, leucine, and isoleucine metabolism: 15, 14
- Histidine metabolism: 15, 18
- Threonine and Lysine Metabolism: 13, 17
- Murein Recycling: 12, 9
- Pyruvate metabolism: 12, 14
- Folate Metabolism: 12, 9
- Murein Biosynthesis: 11, 3
- Transport, Outer Membrane: 10, 2
- Glycine and Serine Metabolism: 10, 15
- Pentose phosphate pathway: 9, 13
- 4 hydroxyphenylacetate catabolism: 7, 1
- Cysteine Metabolism: 7, 11
- Citric Acid Cycle: 6, 9
- Alanine and Aspartate Metabolism: 6, 8
- Vitamins and Cofactor Biosynthesis: 6, 5
- Amino acids and related molecules: 6, 6
- Energy Metabolism: 6, 9
- Central Metabolism: 6, 4
- Butanoate metabolism: 5, 3
- Amino Acid Metabolism: 5, 6
- Nitrogen metabolism: 5, 3
- Methylglyoxal Metabolism: 5, 8
- Glutamate metabolism: 5, 7
- Anaplerotic Reactions: 5, 3
- Lipids: 4, 2
- Carbohydrates and related molecules: 4, 2
- Fatty Acid Metabolism: 4, 0
- Lysine biosynthesis: 3, 2
- Nucleotide Metabolism: 3, 3
- Nucleotides: 3, 1
- TCA cycle: 3, 3
- Sulfur metabolism: 3, 0
- Aromatic Compound degradation: 3, 1
- Pyrimidine metabolism: 3, 3
- Galactose metabolism: 3, 0
- Fatty Acid Degradation: 2, 2
- Thiamine metabolism: 2, 1
- Glycerolipid metabolism: 2, 2
- 1 2 Propanediol Catabolism: 2, 3
- ATP-driven transport: 2, 8
- Glycine, serine and threonine metabolism: 2, 2
- Oxidative Phosphorylation: 2, 3
- Folate biosynthesis: 2, 2
- Riboflavin metabolism: 2, 3
- Polyprenyl Metabolism: 2, 1
- Fructose and mannose metabolism: 2, 3
- NAD Metabolism: 2, 1
- Biomass and maintenance functions: 2, 3
- Respiration: 2, 2
- Glycine, serine, alanine, and threonine metabolism: 2, 1
- Aromatic Compounds Degradation, B Ketoadipate pathway: 1, 0
- Benzoate degradation: 1, 2
- IMP Biosynthesis: 1, 1
- Purine metabolism: 1, 0
- Ubiquinone Biosynthesis: 1, 1
- Phenylalanine, tyrosine and tryptophan biosynthesis: 1, 2
- Alternate Carbon and Nitrogen source, Amines and Polyamines Metabolism: 1, 1
- Cellulose Metabolism: 1, 1
- Other Amino Acid Metabolism: 1, 1
- Other function: 1, 1
- Putative Transporters: 1, 0
- Glyoxylate Metabolism: 1, 2
- Glyoxylate and dicarboxylate metabolism: 1, 1
- Glutathione metabolism: 1, 1
- Nitrite metabolism: 1, 1
- Tyrosine metabolism: 1, 1
- ICIT transport: 1, 1
- Starch and sucrose metabolism: 1, 1
- Photosynthesis: 1, 1
- Wood Ljungadhl Pathway: 1, 0
- Nicotinate and nicotinamide metabolism: 1, 1
- Other: 1, 0
- Nitrate Reduction Pathway: 1, 0
- Propanoate metabolism: 1, 3
- CoA Biosynthesis: 1, 1
- Nucleotides and nucleic acids: 1, 1
- Secondary transporters: 1, 0
- Alanine, aspartate and glutamate metabolism: 1, 1
- Oxidoreduction of electron transfer metabolites: 1, 1
- Tryptophan metabolism: 1, 4
- Aminosugar metabolism: 1, 1

Biomass reaction Biomass reaction: 0.000215957 10-Formyltetrahydrofolate + 0.497466 L-Alanine + 0.000215957 S-Adenosyl-L-methionine + 0.286451 L-Arginine + 0.233442 L-Asparagine + 0.233442 L-Aspartate + 52.4155 ATP + 0.00504062 Calcium + 0.00504062 Chloride + 0.000557809 Coenzyme A + 9.68419e-05 Co2+ + 0.129292 CTP + 0.000686609 Cu2+ + 0.0886878 L-Cysteine + 0.0253397 DATP + 0.0261638 DCTP + 0.0261638 DGTP + 0.0253397 DTTP + 0.000215957 Flavin adenine dinucleotide oxidized + 0.00650293 Fe2+ + 0.00756142 Fe3+ + 0.254849 L-Glutamine + 0.254849 L-Glutamate + 0.59329 Glycine + 0.208303 GTP + 47.0666 H2O + 0.0917461 L-Histidine + 0.281354 L-Isoleucine + 0.189029 Potassium + 0.436303 L-Leucine + 0.332324 L-Lysine + 0.148832 L-Methionine + 0.00840103 Magnesium + 0.000215957 5,10-Methylenetetrahydrofolate + 0.000669178 Mn2+ + 9.68419e-05 Menaquinol 8 + 0.00177318 Nicotinamide adenine dinucleotide + 0.000432883 Nicotinamide adenine dinucleotide phosphate + 0.179414 L-Phenylalanine + 0.214074 L-Proline + 0.000215957 Pyridoxal 5'-phosphate + 0.000215957 Riboflavin + 0.208977 L-Serine + 0.004201 Sulfate + 0.000215957 5,6,7,8-Tetrahydrofolate + 0.000215957 Thiamine diphosphate + 0.245675 L-Threonine + 0.0550478 L-Tryptophan + 0.133541 L-Tyrosine + 0.0968419 Undecaprenyl-diphospho-N-acetylmuramoyl-(N-acetylglucosamine)-L-ala-D-glu-meso-2,6-diaminopimeloyl-D-ala-D-ala + 0.139553 UTP + 0.409798 L-Valine + 0.000330231 Zinc => 52.2462 ADP + 52.2462 H+ + 52.242 Phosphate + 0.749462 Diphosphate